Bacteroidota (hariszaf/metabolic_toy_model): Nitrogen metabolism
Organism: an organism or community that the file does not name
6 reactions and 8 genes.
The model file names no subsystems; reactions are grouped by the subsystem or pathway that their identifiers have in BiGG, VMH, KEGG or MetaCyc, so a group may be only a fragment of its pathway.

1. nitric-oxide:oxidized azurin oxidoreductase (rxn05890_c0), EC 1.7.2.1
   H2O + NO + Oxidized azurin <=> 2 H+ + Nitrite + Reduced azurin  (cytosol)
   Genes: ENSB:U7b8otZGP8gQ4Cl

2. ammonium-hydroxide:NADP+ oxidoreductase (rxn00568_c0), EC 1.6.6.-, 1.7.1.15, 1.7.1.4
   3 NADH + 5 H+ + Nitrite => 2 H2O + 3 NAD + NH3  (cytosol)
   Genes: (ENSB:7m9JOd9HmL2aKLN or ENSB:RPLULpBrVZVzTCi) and ENSB:KMTONnK4Y4eRt9V and ENSB:Acq5znl34zN4Cw6

3. Nitrite reductase (NAD(P)H) (rxn00569_c0), EC 1.7.1.4
   3 NADPH + 5 H+ + Nitrite => 2 H2O + 3 NADP + NH3  (cytosol)
   Genes: ENSB:Acq5znl34zN4Cw6 or ENSB:KMTONnK4Y4eRt9V

4. nitric-oxide:ferricytochrome-c oxidoreductase (rxn00567_c0), EC 1.7.2.1
   H2O + Cytochrome c3+ + NO <=> 2 H+ + Nitrite + Cytochrome c2+  (cytosol)
   Genes: ENSB:U7b8otZGP8gQ4Cl

5. carbonate hydro-lyase (carbon-dioxide-forming) (rxn00102_c0), EC 4.2.1.1
   H+ + H2CO3 <=> H2O + CO2  (cytosol)
   Genes: ENSB:aw5awPn3xjgqKs6 or ENSB:QatIXiV1tKDud8f or ENSB:lEyIURnHn59aF_y

6. carbamate hydro-lyase (rxn05064_c0), EC 3.5.1.110, 4.2.1.104
   2 H+ + Carbamate => CO2 + NH3  (cytosol)

Genes: ENSB:7m9JOd9HmL2aKLN, ENSB:RPLULpBrVZVzTCi, ENSB:KMTONnK4Y4eRt9V, ENSB:Acq5znl34zN4Cw6, ENSB:U7b8otZGP8gQ4Cl, ENSB:aw5awPn3xjgqKs6, ENSB:QatIXiV1tKDud8f, ENSB:lEyIURnHn59aF_y